AGORA2 Cutibacterium acnes J165: Terpenoid backbone biosynthesis
Organism: Cutibacterium acnes J165
18 reactions and 16 genes.

1. 1-deoxy-D-xylulose 5-phosphate synthase (DXPS), EC 4.1.3.37
   Glyceraldehyde 3-phosphate + proton + Pyruvate → Carbon dioxide + 1-deoxy-D-xylulose 5-phosphate  (cytosol)
   Genes: 679195.3.719.peg

2. 1-deoxy-D-xylulose reductoisomerase, reversible (DXPRIr), EC 1.1.1.267
   1-deoxy-D-xylulose 5-phosphate + proton + Nicotinamide adenine dinucleotide phosphate - reduced ⇌ 2-C-methyl-D-erythritol 4-phosphate + Nicotinamide adenine dinucleotide phosphate  (cytosol)
   Genes: HMPREF9207_RS01450 or WP_002516931.1

3. 2-C-methyl-D-erythritol 4-phosphate cytidylyltransferase (MEPCT), EC 2.7.7.60
   2-C-methyl-D-erythritol 4-phosphate + CTP + proton → 4-(cytidine 5-diphospho)-2-C-methyl-D-erythritol + Diphosphate  (cytosol)
   Genes: WP_002517178.1 or HMPREF9207_RS00105

4. 4-(cytidine 5-diphospho)-2-C-methyl-D-erythritol kinase (CDPMEK), EC 2.7.1.148
   4-(cytidine 5-diphospho)-2-C-methyl-D-erythritol + ATP → 2-phospho-4-(cytidine 5-diphospho)-2-C-methyl-D-erythritol + ADP + proton  (cytosol)
   Genes: HMPREF9207_RS02500

5. 2-C-methyl-D-erythritol 2,4-cyclodiphosphate synthase (MECDPS), EC 4.6.1.12
   2-phospho-4-(cytidine 5-diphospho)-2-C-methyl-D-erythritol → 2-C-methyl-D-erythritol 2,4-cyclodiphosphate + CMP  (cytosol)
   Genes: WP_002518734.1 or HMPREF9207_RS0111840

6. 2C-methyl-D-erythritol 2,4 cyclodiphosphate dehydratase (MECDPDH2), EC 1.17.7.1
   2-C-methyl-D-erythritol 2,4-cyclodiphosphate + Nicotinamide adenine dinucleotide - reduced → 1-hydroxy-2-methyl-2-(E)-butenyl 4-diphosphate + Water + Nicotinamide adenine dinucleotide  (cytosol)
   Genes: HMPREF9207_RS01470

7. 1-hydroxy-2-methyl-2-(E)-butenyl 4-diphosphate reductase (dmpp) (DMPPS), EC 1.17.1.2
   1-hydroxy-2-methyl-2-(E)-butenyl 4-diphosphate + proton + Nicotinamide adenine dinucleotide - reduced → Dimethylallyl diphosphate + Water + Nicotinamide adenine dinucleotide  (cytosol)
   Genes: HMPREF9207_RS10150 or WP_002515204.1

8. 4-hydroxy-3-methylbut-2-enyl diphosphate reductase (NADP), reversible (DMPPS2r), EC 1.17.1.2
   1-hydroxy-2-methyl-2-(E)-butenyl 4-diphosphate + proton + Nicotinamide adenine dinucleotide phosphate - reduced ⇌ Dimethylallyl diphosphate + Water + Nicotinamide adenine dinucleotide phosphate  (cytosol)
   Genes: HMPREF9207_RS10150 or WP_002515204.1

9. dimethylallyl-diphosphate:leachianone-G 2-dimethylallyltransferase (LCNGDMAT)
   Dimethylallyl diphosphate + Leachianone G ⇌ Diphosphate + Sophoraflavanone G  (cytosol)
   Genes: HMPREF9207_RS07720

10. dimethylallyl-diphosphate:naringenin 8-dimethylallyltransferase (NGNDMAT)
   Dimethylallyl diphosphate + Naringenin ⇌ Flavaprenin + Diphosphate  (cytosol)
   Genes: WP_002515366.1 or HMPREF9207_RS08905

11. 1-hydroxy-2-methyl-2-(E)-butenyl 4-diphosphate reductase (ipdp) (IPDPS), EC 1.17.1.2
   1-hydroxy-2-methyl-2-(E)-butenyl 4-diphosphate + proton + Nicotinamide adenine dinucleotide - reduced → Water + Isopentenyl diphosphate + Nicotinamide adenine dinucleotide  (cytosol)
   Genes: HMPREF9207_RS10150 or WP_002515204.1

12. geranylgeranyltranstransferase (GGTT), EC 2.5.1.81
   2-trans,6-trans,10-trans-geranylgeranyl diphosphate(3-) + Isopentenyl diphosphate → all-trans-Pentaprenyl diphosphate + Diphosphate  (cytosol)
   Genes: HMPREF9207_RS09035

13. trans-pentaprenyltranstransferase (PPTT), EC 2.5.1.90
   Isopentenyl diphosphate + all-trans-Pentaprenyl diphosphate → all-trans-Hexaprenyl diphosphate + Diphosphate  (cytosol)
   Genes: HMPREF9207_RS09035

14. trans-hexaprenyltranstransferase (HEXTT), EC 2.5.1.30
   all-trans-Hexaprenyl diphosphate + Isopentenyl diphosphate → all-trans-Heptaprenyl diphosphate + Diphosphate  (cytosol)
   Genes: HMPREF9207_RS09035

15. all-trans-Heptaprenyltransferase (HETT), EC 2.5.1.90
   all-trans-Heptaprenyl diphosphate + Isopentenyl diphosphate → all-trans-Octaprenyl diphosphate + Diphosphate  (cytosol)
   Genes: HMPREF9207_RS09035

16. All-trans-Octaprenyltransferase (OCTT)
   Isopentenyl diphosphate + all-trans-Octaprenyl diphosphate → all-trans-Nonaprenyl diphosphate; solanesyl diphosphate + Diphosphate  (cytosol)
   Genes: HMPREF9207_RS09035

17. isopentenyl-diphosphateNAD(P)+ oxidoreductase (IPDPS2), EC 1.17.1.2
   1-hydroxy-2-methyl-2-(E)-butenyl 4-diphosphate + proton + Nicotinamide adenine dinucleotide phosphate - reduced → Water + Isopentenyl diphosphate + Nicotinamide adenine dinucleotide phosphate  (cytosol)
   Genes: WP_002515204.1 or HMPREF9207_RS10150

18. S-prenyl-L-cysteine:oxygen oxidoreductase (PCYSOR)
   Water + O2 + Prenyl-L-cysteine → L-cysteine + Hydrogen peroxide + Prenal  (cytosol)
   Genes: WP_002515122.1